pviv (Chenmengpin/computational-biology): Leucine, Isoleucine and Valine metabolism;Fatty acids elongation
Organism: an organism or community that the file does not name
3 reactions and 2 genes.

1. 3-hydroxyacyl-CoA dehydratase (3-hydroxyisobutyryl-CoA) (mitochondria) (ECOAH12), EC 4.2.1.17
   2-Methylprop-2-enoyl-CoA + H2O -> (S)-3-Hydroxyisobutyryl-CoA  (cytosol)
   Genes: PVX_001730 or PVX_085265

2. 3-hydroxyacyl-CoA dehydratase (ECOAH40)
   3-Methylbut-2-enoyl-CoA + H2O -> 3-Hydroxyisovaleryl-CoA  (cytosol)
   Genes: PVX_085265 or PVX_001730

3. 2-Methylprop-2-enoyl-CoA (2-Methylbut-2-enoyl-CoA) (ECOAH9ir), EC 4.2.1.17
   trans-2-Methylbut-2-enoyl-CoA + H2O -> (S)-3-Hydroxy-2-methylbutyryl-CoA  (cytosol)
   Genes: PVX_085265 or PVX_001730

Genes: PVX_001730, PVX_085265